Nucleotides and nucleic acids in an organism or community that the file does not name
Subsystem of bin_41 (msysbio/microbetag), a genome-scale metabolic model of an organism or community that the file does not name. It holds 3 reactions and 5 genes.
The model file names no subsystems; reactions are grouped by the subsystem or pathway that their identifiers have in BiGG, VMH, KEGG or MetaCyc, so a group may be only a fragment of its pathway.

1. Deoxycytidine kinase, EC 2.7.1.145, 2.7.1.213, 2.7.1.74
   ATP + Deoxycytidine → ADP + DCMP + H+  (cytosol)
   Genes: SCN18_26_2_15_R1_F_scaffold_142_22868_23539__

2. Phosphoribosylaminoimidazole synthetase, EC 6.3.3.1
   ATP + 2-(Formamido)-N1-(5-phospho-D-ribosyl)acetamidine → ADP + 5-amino-1-(5-phospho-D-ribosyl)imidazole + H+ + Phosphate  (cytosol)
   Genes: SCN18_26_2_15_R1_F_scaffold_374_29111_30121__

3. Uricase, EC 1.7.3.3
   2 H2O + O2 + Urate → Allantoin + CO2 + Hydrogen peroxide  (cytosol)
   Genes: SCN18_26_2_15_R1_F_scaffold_282_28136_29374__ or SCN18_26_2_15_R1_F_scaffold_65_38585_38947__ or SCN18_26_2_15_R1_F_scaffold_65_38966_39904__

Genes: SCN18_26_2_15_R1_F_scaffold_142_22868_23539__, SCN18_26_2_15_R1_F_scaffold_374_29111_30121__, SCN18_26_2_15_R1_F_scaffold_282_28136_29374__, SCN18_26_2_15_R1_F_scaffold_65_38585_38947__, SCN18_26_2_15_R1_F_scaffold_65_38966_39904__